A KEGG organism pathway
Organism: Bordetella pertussis 18323 (Prokaryotes > Bacteria > Betaproteobacteria > Bordetella)
Derived from the reference map by orthology, which does not show that the pathway is active here.

Reactions
Succinate + Quinone => Fumarate + Hydroquinone. Quinone + Succinate <=> Hydroquinone + Fumarate (R02164, EC 1.3.5.1). Catalysed by succinate dehydrogenase flavoprotein subunit: sdhA (BN118_2568); succinate dehydrogenase iron-sulfur subunit: sdhB (BN118_2567); succinate dehydrogenase cytochrome b subunit: sdhC (BN118_2570); succinate dehydrogenase membrane anchor subunit: sdhD (BN118_2569).
Ubiquinone + NADH + H+ => Ubiquinol + NAD+. Ubiquinone + NADH + H+ + 4 H+ <=> Ubiquinol + NAD+ + 4 H+ (R11945, EC 7.1.1.2). Catalysed by NADH-quinone oxidoreductase subunit A: nuoA (BN118_2383); NADH-quinone oxidoreductase subunit B: nuoB (BN118_2382); NADH-quinone oxidoreductase subunit C: nuoC (BN118_2381); NADH-quinone oxidoreductase subunit D: nuoD (BN118_2380); NADH-quinone oxidoreductase subunit E: nuoE (BN118_2379); NADH-quinone oxidoreductase subunit F: nuoF (BN118_2378); NADH-quinone oxidoreductase subunit G: nuoG (BN118_2377); NADH-quinone oxidoreductase subunit H: nuoH (BN118_2376); NADH-quinone oxidoreductase subunit I: nuoI (BN118_2375); NADH-quinone oxidoreductase subunit J: nuoJ (BN118_2374); NADH-quinone oxidoreductase subunit K: nuoK (BN118_2373); NADH-quinone oxidoreductase subunit L: nuoL (BN118_2372); NADH-quinone oxidoreductase subunit M: nuoM (BN118_2371); NADH-quinone oxidoreductase subunit N: nuoN (BN118_2370).

Other genes on the map
ndh (BN118_0883): putative NADH dehydrogenase [K03885; EC 1.6.5.9]
petA (BN118_3450): ubiquinol-cytochrome C reductase iron-sulfur subunit [K00411; EC 7.1.1.8]
petB (BN118_3451): cytochrome B [K00412]
petC (BN118_3452): cytochrome C1 precursor [K00413]
BN118_3533: UbiA prenyltransferase family protein [K02257; EC 2.5.1.141]
BN118_0697: cytochrome ubiquinol oxidase subunit IV [K02300]
coIII (BN118_3538): putative cytochrome c oxidase, subunit III [K02276; EC 7.1.1.9]
ctaD (BN118_3313): Cytochrome c oxidase polypeptide I (EC 1.9.3.1) [K02274; EC 7.1.1.9]
ctaD (BN118_3541): cytochrome c oxidase polypeptide I [K02274; EC 7.1.1.9]
BN118_3542: putative bifunctional protein [K02275; EC 7.1.1.9]
BN118_3534: putative cytochrome oxidase assembly protein [K02259; EC 1.17.99.9]
BN118_2031: probable cytochrome C oxidase subunit [K00405]
BN118_2032: putative cytochrome C oxidase subunit (periplasmic protein) [K00407]
BN118_0696: cytochrome ubiquinol oxidase subunit III [K02299]
BN118_0695: cytochrome ubiquinol oxidase subunit I [K02298; EC 7.1.1.3]
cydA (BN118_0551): cytochrome D ubiquinol oxidase subunit I [K00425; EC 7.1.1.7]
BN118_3661: putative transmembrane cytochrome oxidase [K00425; EC 7.1.1.7]
cydB (BN118_0550): cytochrome D ubiquinol oxidase subunit II [K00426; EC 7.1.1.7]
BN118_0549: putative exported protein [K00424; EC 7.1.1.7]
BN118_1018: putative cytochrome c [K08738]
cyt (BN118_3162): cytochrome c-552 precursor [K08738]
atpA (BN118_0361): ATP synthase alpha chain [K02111; EC 7.1.2.2, 7.2.2.1]
atpD (BN118_0363): ATP synthase beta chain [K02112; EC 7.1.2.2, 7.2.2.1]
atpG (BN118_0362): ATP synthase gamma chain [K02115]
atpH (BN118_0360): ATP synthase delta chain [K02113]
atpC (BN118_0364): ATP synthase epsilon chain [K02114]
atpB (BN118_0357): ATP synthase A chain [K02108]
atpF (BN118_0359): ATP synthase B chain [K02109]
atpE (BN118_0358): ATP synthase c chain [K02110]
ppa (BN118_1949): inorganic pyrophosphatase [K01507; EC 3.6.1.1]
ppk (BN118_1490): polyphosphate kinase [K00937; EC 2.7.4.1]

This pathway is Oxidative phosphorylation - Bordetella pertussis 18323.
KEGG pathway bper00190
Class: Metabolism > Energy metabolism

Modules complete in this genome
Cytochrome bd ubiquinol oxidase (M00153)
NADH:quinone oxidoreductase, prokaryotes (M00144)
Succinate dehydrogenase, prokaryotes (M00149)
Cytochrome bc1 complex respiratory unit (M00151)
Cytochrome c oxidase, prokaryotes (M00155)
F-type ATPase, prokaryotes and chloroplasts (M00157)
